Nicotinate and nicotinamide metabolism - Streptococcus pyogenes MGAS315 (serotype M3)
KEGG pathway spg00760
Organism: Streptococcus pyogenes MGAS315 (serotype M3) (Prokaryotes > Bacteria > Bacilli > Streptococcus)
The steps and any description are KEGG's general ones. This genome's genes are matched to them by orthology.
Class: Metabolism > Metabolism of cofactors and vitamins

[NAD biosynthesis, aspartate => quinolinate => NAD (module M00115, partly present)]
(1) L-Aspartate => Iminoaspartate. Reaction R00481 or R07410 or R07407. No gene is listed for this step.
(2) Iminoaspartate => Quinolinate. Reaction R04292. No gene is listed for this step.
(3) Quinolinate => Nicotinate D-ribonucleotide. Nicotinate D-ribonucleotide + Diphosphate + CO2 <=> Quinolinate + 5-Phospho-alpha-D-ribose 1-diphosphate (R03348, EC 2.4.2.19). Catalysed by nicotinate-nucleotide pyrophosphorylase (carboxylating): nadC (SpyM3_1013).
(4) Nicotinate D-ribonucleotide <=> Deamino-NAD+. ATP + Nicotinate D-ribonucleotide <=> Diphosphate + Deamino-NAD+ (R03005, EC 2.7.7.18). Catalysed by nicotinate-nucleotide adenylyltransferase: SpyM3_0226.
(5) Deamino-NAD+ => NAD+. ATP + Deamino-NAD+ + Ammonia <=> AMP + Diphosphate + NAD+ (R00189, EC 6.3.1.5). Catalysed by NAD+ synthase: nadE (SpyM3_1392).

[Further reactions]
Succinate semialdehyde => Succinate. Succinate semialdehyde + NAD+ + H2O <=> Succinate + NADH + H+ (R00713, EC 1.2.1.16). Catalysed by succinate-semialdehyde dehydrogenase / glutarate-semialdehyde dehydrogenase: SpyM3_0748.
Succinate semialdehyde => Succinate. Succinate semialdehyde + NADP+ + H2O <=> Succinate + NADPH + H+ (R00714, EC 1.2.1.16, 1.2.1.79). Catalysed by succinate-semialdehyde dehydrogenase / glutarate-semialdehyde dehydrogenase: SpyM3_0748.
Nicotinate D-ribonucleotide <=> Nicotinate. Nicotinate D-ribonucleotide + Diphosphate + ADP + Orthophosphate <=> Nicotinate + 5-Phospho-alpha-D-ribose 1-diphosphate + ATP + H2O + H+ (R01724, EC 6.3.4.21). Catalysed by nicotinate phosphoribosyltransferase: SpyM3_1393.
Nicotinate D-ribonucleoside <=> Nicotinate. Nicotinate D-ribonucleoside + Orthophosphate <=> Nicotinate + alpha-D-Ribose 1-phosphate + H+ (R02295, EC 2.4.2.1). Catalysed by purine-nucleoside phosphorylase: punA (SpyM3_0611); purine-nucleoside phosphorylase: deoD2 (SpyM3_0612).
NAD+ => Nicotinamide. NAD+ + H2O <=> Nicotinamide + ADP-ribose (R00102, EC 3.2.2.5). Catalysed by NAD+ glycohydrolase: nga (SpyM3_0128).
Nicotinamide D-ribonucleotide <=> NAD+. ATP + Nicotinamide D-ribonucleotide <=> Diphosphate + NAD+ (R00137, EC 2.7.7.18). Catalysed by nicotinate-nucleotide adenylyltransferase: SpyM3_0226.
NAD+ => NADP+. ATP + NAD+ <=> ADP + NADP+ (R00104, EC 2.7.1.23). Catalysed by NAD+ kinase: SpyM3_0785.
Nicotinamide-beta-riboside <=> Nicotinamide. Nicotinamide-beta-riboside + Orthophosphate <=> Nicotinamide + alpha-D-Ribose 1-phosphate (R02294, EC 2.4.2.1). Catalysed by purine-nucleoside phosphorylase: punA; purine-nucleoside phosphorylase: deoD2.
